One subsystem of v4.1.2 (Halion1/dFBA-Y.lipo), a genome-scale metabolic model of Yarrowia lipolytica: 77 reactions and 29 genes.

1. ATPase, cytosolic, EC 3.6.1.5, 3.6.3.6
   ATP [cytoplasm] + H2O [cytoplasm] -> ADP [cytoplasm] + H+ [extracellular] + phosphate [cytoplasm]
   Genes: YALI0B22066g
   Evidence: PMID 10409709
   Note: Reaction included due to orthology and bidirectional BLAST with S. cerevisiae gene, added by getModelFromHomology, manual curated grRules

2. carbamoyl-phosphate synthase (glutamine-hydrolysing), EC 2.1.3.2, 6.3.5.5
   2 ATP + bicarbonate + H2O + L-glutamine -> 2 ADP + carbamoyl phosphate + 2 H+ + L-glutamate + phosphate  (cytoplasm)
   Genes: YALI0E09493g or (YALI0C23969g and YALI0D07370g)
   Note: Reaction included due to orthology and bidirectional BLAST with S. cerevisiae gene, added by getModelFromHomology, manual curated grRules

3. aspartate carbamoyltransferase, EC 2.1.3.2, 6.3.5.5
   carbamoyl phosphate + L-aspartate -> H+ + N-carbamoyl-L-aspartate + phosphate  (cytoplasm)
   Genes: YALI0C23969g or YALI0D07370g or YALI0E09493g
   Note: Reaction included due to bidirectional BLAST with S. cerevisiae gene, added by getModelFromHomology

4. dihydroorotase, EC 3.5.2.3
   (S)-dihydroorotate + H2O <-> H+ + N-carbamoyl-L-aspartate  (cytoplasm)
   Genes: YALI0F22781g
   Evidence: PMID 2897615
   Note: Reaction included due to orthology and bidirectional BLAST with S. cerevisiae gene, added by getModelFromHomology

5. cytidine deaminase, EC 3.5.4.5
   cytidine + H+ + H2O -> ammonium + uridine  (cytoplasm)
   Genes: YALI0D17072g
   Note: Reaction included due to orthology with S. cerevisiae gene, added by getModelFromHomology

6. uridine kinase (ATP:uridine), EC 2.7.1.48
   ATP + uridine -> ADP + H+ + UMP  (cytoplasm)
   Genes: YALI0E31009g
   Note: Reaction included due to orthology and bidirectional BLAST with S. cerevisiae gene, added by getModelFromHomology

7. UMP kinase, EC 2.7.4.14
   ATP + UMP -> ADP + UDP  (cytoplasm)
   Genes: YALI0F09339g
   Note: Reaction included due to orthology and bidirectional BLAST with S. cerevisiae gene, added by getModelFromHomology

8. UTP:uridine 5'-phosphotransferase, EC 2.7.1.48
   uridine + UTP <-> H+ + UDP + UMP  (cytoplasm)
   Genes: YALI0E31009g
   Note: Reaction curated by previous model reconstruction (iNL895, iYL619_PCP, etc.)

9. ITP:uridine 5'-phosphotransferase, EC 2.7.1.48
   ITP + uridine <-> H+ + IDP + UMP  (cytoplasm)
   Genes: YALI0E31009g
   Note: Reaction curated by previous model reconstruction (iNL895, iYL619_PCP, etc.)

10. nucleoside diphosphatase, EC 3.6.1.5
   H2O + IDP -> H+ + IMP + phosphate  (cytoplasm)
   Genes: YALI0C19712g
   Note: Reaction included due to orthology and bidirectional BLAST with S. cerevisiae gene, added by getModelFromHomology

11. nucleoside diphosphate kinase, EC 2.7.4.6
   ATP + IDP -> ADP + ITP  (cytoplasm)
   Genes: YALI0F09229g
   Note: Reaction included due to orthology with S. cerevisiae gene, added by getModelFromHomology

12. nucleoside triphosphatase, EC 3.6.1.5
   H2O + ITP -> H+ + IDP + phosphate  (cytoplasm)
   Genes: YALI0C19712g
   Note: Reaction included due to orthology and bidirectional BLAST with S. cerevisiae gene, added by getModelFromHomology

13. ITP:cytidine 5'-phosphotransferase, EC 2.7.1.48
   cytidine + ITP <-> CMP + H+ + IDP  (cytoplasm)
   Genes: YALI0E31009g
   Note: Reaction curated by previous model reconstruction (iNL895, iYL619_PCP, etc.)

14. dATP:uridine 5'-phosphotransferase, EC 2.7.1.48
   dATP + uridine <-> dADP + H+ + UMP  (cytoplasm)
   Genes: YALI0E31009g
   Note: Reaction curated by previous model reconstruction (iNL895, iYL619_PCP, etc.)

15. nucleoside diphosphate kinase, EC 2.7.4.6
   ATP + dADP -> ADP + dATP  (cytoplasm)
   Genes: YALI0F09229g
   Note: Reaction included due to orthology with S. cerevisiae gene, added by getModelFromHomology

16. dATP:cytidine 5'-phosphotransferase, EC 2.7.1.48
   cytidine + dATP <-> CMP + dADP + H+  (cytoplasm)
   Genes: YALI0E31009g
   Note: Reaction curated by previous model reconstruction (iNL895, iYL619_PCP, etc.)

17. dGTP:uridine 5'-phosphotransferase, EC 2.7.1.48
   dGTP + uridine <-> dGDP + H+ + UMP  (cytoplasm)
   Genes: YALI0E31009g
   Note: Reaction curated by previous model reconstruction (iNL895, iYL619_PCP, etc.)

18. nucleoside diphosphate kinase, EC 2.7.4.6
   ATP + dGDP -> ADP + dGTP  (cytoplasm)
   Genes: YALI0F09229g
   Note: Reaction included due to orthology with S. cerevisiae gene, added by getModelFromHomology

19. dGTP:cytidine 5'-phosphotransferase, EC 2.7.1.48
   cytidine + dGTP <-> CMP + dGDP + H+  (cytoplasm)
   Genes: YALI0E31009g
   Note: Reaction curated by previous model reconstruction (iNL895, iYL619_PCP, etc.)

20. dTTP:uridine 5'-phosphotransferase, EC 2.7.1.48
   dTTP + uridine <-> dTDP + H+ + UMP  (cytoplasm)
   Genes: YALI0E31009g
   Note: Reaction curated by previous model reconstruction (iNL895, iYL619_PCP, etc.)

21. nucleoside diphosphate kinase, EC 2.7.4.6
   ATP + dTDP -> ADP + dTTP  (cytoplasm)
   Genes: YALI0F09229g
   Note: Reaction included due to orthology with S. cerevisiae gene, added by getModelFromHomology

22. dTTP:cytidine 5'-phosphotransferase, EC 2.7.1.48
   cytidine + dTTP <-> CMP + dTDP + H+  (cytoplasm)
   Genes: YALI0E31009g
   Note: Reaction curated by previous model reconstruction (iNL895, iYL619_PCP, etc.)

23. dTDP phosphohydrolase, EC 3.6.1.5
   dTDP + H2O -> dTMP + H+ + phosphate  (cytoplasm)
   Genes: YALI0C19712g
   Note: Reaction included from KEGG

24. dTMP kinase, EC 2.7.4.9
   ATP + dTMP -> ADP + dTDP  (cytoplasm)
   Genes: YALI0C13354g
   Note: Reaction included due to orthology and bidirectional BLAST with S. cerevisiae gene, added by getModelFromHomology

25. dTTP nucleotidohydrolase, EC 3.6.1.5
   dTTP + H2O -> dTDP + H+ + phosphate  (cytoplasm)
   Genes: YALI0C19712g
   Note: Reaction included from KEGG

26. dCTP:uridine 5'-phosphotransferase, EC 2.7.1.48
   dCTP + uridine <-> dCDP + H+ + UMP  (cytoplasm)
   Genes: YALI0E31009g
   Note: Reaction curated by previous model reconstruction (iNL895, iYL619_PCP, etc.)

27. nucleoside diphosphate kinase, EC 2.7.4.6
   ATP + dCDP -> ADP + dCTP  (cytoplasm)
   Genes: YALI0F09229g
   Note: Reaction included due to orthology with S. cerevisiae gene, added by getModelFromHomology

28. dCTP deaminase, EC 3.5.4.12
   dCTP + H+ + H2O -> ammonium + dUTP  (cytoplasm)
   Genes: YALI0C23210g
   Note: Reaction included due to orthology and bidirectional BLAST with S. cerevisiae gene, added by getModelFromHomology

29. dUTP diphosphatase, EC 3.6.1.23
   dUTP + H2O -> diphosphate + dUMP + H+  (cytoplasm)
   Genes: YALI0F19448g
   Note: Reaction included due to orthology with S. cerevisiae gene, added by getModelFromHomology

30. dCMP deaminase, EC 3.5.4.12
   dCMP + H+ + H2O <-> ammonium + dUMP  (cytoplasm)
   Genes: YALI0C23210g
   Note: Reaction included due to orthology and bidirectional BLAST with S. cerevisiae gene, added by getModelFromHomology

31. thymidylate synthase, EC 2.1.1.45
   5,10-methylenetetrahydrofolate + dUMP -> dihydrofolic acid + dTMP  (cytoplasm)
   Genes: YALI0C10901g
   Note: Reaction included due to orthology and bidirectional BLAST with S. cerevisiae gene, added by getModelFromHomology

32. uridylate kinase (dUMP), EC 2.7.4.14
   ATP + dUMP -> ADP + dUDP  (cytoplasm)
   Genes: YALI0F09339g
   Note: Reaction included due to orthology and bidirectional BLAST with S. cerevisiae gene, added by getModelFromHomology

33. nucleoside diphosphate kinase, EC 2.7.4.6
   ATP + dUDP <-> ADP + dUTP  (cytoplasm)
   Genes: YALI0F09229g
   Note: Reaction included due to orthology with S. cerevisiae gene, added by getModelFromHomology

34. dUTP:uridine 5'-phosphotransferase, EC 2.7.1.48
   dUTP + uridine <-> dUDP + H+ + UMP  (cytoplasm)
   Genes: YALI0E31009g
   Note: Reaction curated by previous model reconstruction (iNL895, iYL619_PCP, etc.)

35. dUTP:cytidine 5'-phosphotransferase, EC 2.7.1.48
   cytidine + dUTP <-> CMP + dUDP + H+  (cytoplasm)
   Genes: YALI0E31009g
   Note: Reaction curated by previous model reconstruction (iNL895, iYL619_PCP, etc.)

36. dCTP:cytidine 5'-phosphotransferase, EC 2.7.1.48
   cytidine + dCTP <-> CMP + dCDP + H+  (cytoplasm)
   Genes: YALI0E31009g
   Note: Reaction curated by previous model reconstruction (iNL895, iYL619_PCP, etc.)

37. uridine kinase (GTP:uridine), EC 2.7.1.48
   GTP + uridine -> GDP + H+ + UMP  (cytoplasm)
   Genes: YALI0E31009g
   Note: Reaction included due to orthology and bidirectional BLAST with S. cerevisiae gene, added by getModelFromHomology

38. uridine hydrolase, EC 3.2.2.3
   H2O + uridine -> D-ribose + uracil  (cytoplasm)
   Genes: YALI0F03597g
   Evidence: PMID 23670538
   Note: Reaction included due to orthology and bidirectional BLAST with S. cerevisiae gene, added by getModelFromHomology

39. uracil phosphoribosyltransferase, EC 2.4.2.9
   PRPP + uracil -> diphosphate + UMP  (cytoplasm)
   Genes: YALI0F31273g
   Note: Reaction included due to orthology and bidirectional BLAST with S. cerevisiae gene, added by getModelFromHomology

40. cytidine kinase (GTP), EC 2.7.1.48
   cytidine + GTP -> CMP + GDP + H+  (cytoplasm)
   Genes: YALI0E31009g
   Note: Reaction included due to orthology and bidirectional BLAST with S. cerevisiae gene, added by getModelFromHomology

41. cytosine deaminase, EC 3.5.4.1
   cytosine + H+ + H2O -> ammonium + uracil  (cytoplasm)
   Genes: YALI0F22517g
   Note: Reaction included due to orthology with S. cerevisiae gene, added by getModelFromHomology

42. deoxycytidine deaminase, EC 3.5.4.5
   deoxycytidine + H+ + H2O -> 2'-deoxyuridine + ammonium  (cytoplasm)
   Genes: YALI0D17072g
   Note: Reaction included due to orthology with S. cerevisiae gene, added by getModelFromHomology

43. dihydoorotic acid dehydrogenase, EC 1.3.98.1
   (S)-dihydroorotate + fumarate -> orotate + succinate  (cytoplasm)
   Genes: YALI0D18920g
   Evidence: PMID 1409592
   Note: Identified by MENECO to produce biomass components

44. orotate phosphoribosyltransferase, EC 2.4.2.10
   diphosphate + orotidine 5'-(dihydrogen phosphate) <-> orotate + PRPP  (cytoplasm)
   Genes: YALI0F21527g
   Note: Reaction included due to orthology and bidirectional BLAST with S. cerevisiae gene, added by getModelFromHomology

45. L-allo-threonine dehydrogenase, EC 1.1.1.381
   L-allothreonine + NADP(+) <-> H+ + L-2-amino-3-oxobutanoate + NADPH  (cytoplasm)
   Genes: YALI0C07414g
   Evidence: PMID 12535615
   Note: Reaction included due to orthology and bidirectional BLAST with S. cerevisiae gene, added by getModelFromHomology

46. L-serine dehydrogenase, EC 1.1.1.381
   L-serine + NADP(+) -> H+ + L-alpha-formylglycine + NADPH  (cytoplasm)
   Genes: YALI0C07414g
   Evidence: PMID 12535615
   Note: Reaction included due to orthology and bidirectional BLAST with S. cerevisiae gene, added by getModelFromHomology

47. nucleoside diphosphatase, EC 3.6.1.5
   ADP + H2O -> AMP + H+ + phosphate  (cytoplasm)
   Genes: YALI0C19712g
   Evidence: PMID 10409709
   Note: Reaction included due to orthology and bidirectional BLAST with S. cerevisiae gene, added by getModelFromHomology

48. nucleoside diphosphatase, EC 3.6.1.5
   GDP + H2O -> GMP + H+ + phosphate  (cytoplasm)
   Genes: YALI0C19712g
   Evidence: PMID 10409709
   Note: Reaction included due to orthology and bidirectional BLAST with S. cerevisiae gene, added by getModelFromHomology

49. nucleoside diphosphatase, EC 3.6.1.5
   H2O + UDP -> H+ + phosphate + UMP  (cytoplasm)
   Genes: YALI0C19712g
   Evidence: PMID 10409709
   Note: Reaction included due to orthology and bidirectional BLAST with S. cerevisiae gene, added by getModelFromHomology

50. nucleoside diphosphate kinase, EC 2.7.4.6
   ATP + GDP -> ADP + GTP  (cytoplasm)
   Genes: YALI0F09229g
   Note: Reaction included due to orthology with S. cerevisiae gene, added by getModelFromHomology

51. nucleoside diphosphate kinase, EC 2.7.4.6
   ATP + dIDP <-> ADP + dITP  (cytoplasm)
   Genes: YALI0F09229g
   Note: Reaction included due to orthology with S. cerevisiae gene, added by getModelFromHomology

52. nucleoside triphosphatase, EC 3.6.1.5
   GTP + H2O -> GDP + H+ + phosphate  (cytoplasm)
   Genes: YALI0C19712g
   Evidence: PMID 10409709
   Note: Reaction included due to orthology and bidirectional BLAST with S. cerevisiae gene, added by getModelFromHomology

53. nucleoside-diphosphate kinase (ATP:UDP), EC 2.7.4.6
   ATP + UDP -> ADP + UTP  (cytoplasm)
   Genes: YALI0F09229g
   Note: Reaction included due to orthology with S. cerevisiae gene, added by getModelFromHomology

54. CTP synthase (glutamine), EC 6.3.4.2
   ATP + H2O + L-glutamine + UTP -> ADP + CTP + 2 H+ + L-glutamate + phosphate  (cytoplasm)
   Genes: YALI0B05368g
   Note: Reaction included due to orthology and bidirectional BLAST with S. cerevisiae gene, added by getModelFromHomology

55. nucleoside triphosphatase, EC 3.6.1.5
   CTP + H2O -> CDP + H+ + phosphate  (cytoplasm)
   Genes: YALI0C19712g
   Note: Reaction included due to orthology and bidirectional BLAST with S. cerevisiae gene, added by getModelFromHomology

56. nucleoside diphosphatase, EC 3.6.1.5
   CDP + H2O -> CMP + H+ + phosphate  (cytoplasm)
   Genes: YALI0C19712g
   Note: Reaction included due to orthology and bidirectional BLAST with S. cerevisiae gene, added by getModelFromHomology

57. nucleoside diphosphate kinase, EC 2.7.4.6
   ATP + CDP -> ADP + CTP  (cytoplasm)
   Genes: YALI0F09229g
   Note: Reaction included due to orthology with S. cerevisiae gene, added by getModelFromHomology

58. ribonucleotide reductase, EC 1.17.4.1
   CDP + TRX1 -> dCDP + H2O + TRX1 disulphide  (cytoplasm)
   Genes: YALI0B03630g or YALI0D03333g or YALI0F31735g

59. CTP synthase (NH3), EC 6.3.4.2
   ammonium + ATP + UTP -> ADP + CTP + 2 H+ + phosphate  (cytoplasm)
   Genes: YALI0B05368g
   Note: Reaction included due to orthology and bidirectional BLAST with S. cerevisiae gene, added by getModelFromHomology

60. nucleoside triphosphatase, EC 3.6.1.5
   H2O + UTP -> H+ + phosphate + UDP  (cytoplasm)
   Genes: YALI0C19712g
   Evidence: PMID 10409709
   Note: Reaction included due to orthology and bidirectional BLAST with S. cerevisiae gene, added by getModelFromHomology

61. UTP:cytidine 5'-phosphotransferase, EC 2.7.1.48
   cytidine + UTP <-> CMP + H+ + UDP  (cytoplasm)
   Genes: YALI0E31009g
   Note: Reaction curated by previous model reconstruction (iNL895, iYL619_PCP, etc.)

62. Uridine triphosphate pyrophosphohydrolase, EC 3.6.1.19
   H2O + UTP -> diphosphate + H+ + UMP  (cytoplasm)
   Genes: YALI0B22924g
   Note: Reaction included from KEGG

63. orotidine-5'-phosphate decarboxylase, EC 4.1.1.23
   H+ + orotidine 5'-(dihydrogen phosphate) -> CO2 + UMP  (cytoplasm)
   Genes: YALI0E26741g
   Note: Identified by MENECO to produce biomass components

64. purine-nucleoside phosphorylase, EC 2.4.2.1, 2.4.2.28, 3.2.2.3
   nicotinamide ribose + phosphate -> alpha-D-ribose 1-phosphate + H+ + nicotinamide  (cytoplasm)
   Genes: YALI0F03597g and YALI0B13420g and YALI0F30129g
   Evidence: PMID 17482543
   Note: Reaction included due to orthology and bidirectional BLAST with S. cerevisiae gene, added by getModelFromHomology

65. guanosine phosphorylase, EC 2.4.2.1
   guanosine + phosphate <-> alpha-D-ribose 1-phosphate + guanine  (cytoplasm)
   Genes: YALI0F30129g
   Evidence: PMID 23670538
   Note: Reaction included due to orthology and bidirectional BLAST with S. cerevisiae gene, added by getModelFromHomology

66. inosine phosphorylase, EC 2.4.2.1
   inosine + phosphate <-> alpha-D-ribose 1-phosphate + hypoxanthine  (cytoplasm)
   Genes: YALI0F30129g
   Evidence: PMID 23670538
   Note: Reaction included due to orthology and bidirectional BLAST with S. cerevisiae gene, added by getModelFromHomology

67. guanosine phosphorylase, EC 2.4.2.1
   guanosine + phosphate <-> alpha-D-ribose 1-phosphate + guanine  (mitochondrion)
   Genes: YALI0F30129g
   Evidence: PMID 23670538
   Note: Reaction included due to orthology and bidirectional BLAST with S. cerevisiae gene, added by getModelFromHomology

68. ribonucleotide reductase, EC 1.17.4.1
   ADP + TRX1 -> dADP + H2O + TRX1 disulphide  (cytoplasm)
   Genes: YALI0B03630g or YALI0D03333g or YALI0F31735g

69. ribonucleotide reductase, EC 1.17.4.1
   ADP + TRX1 -> dADP + H2O + TRX1 disulphide  (nucleus)
   Genes: YALI0B03630g or YALI0D03333g or YALI0F31735g

70. ribonucleotide reductase, EC 1.17.4.1
   CDP + TRX1 -> dCDP + H2O + TRX1 disulphide  (nucleus)
   Genes: YALI0B03630g or YALI0D03333g or YALI0F31735g

71. ribonucleotide reductase, EC 1.17.4.1
   GDP + TRX1 -> dGDP + H2O + TRX1 disulphide  (cytoplasm)
   Genes: YALI0B03630g or YALI0D03333g or YALI0F31735g

72. ribonucleotide reductase, EC 1.17.4.1
   GDP + TRX1 -> dGDP + H2O + TRX1 disulphide  (nucleus)
   Genes: YALI0B03630g or YALI0D03333g or YALI0F31735g

73. UMP kinase, EC 2.7.4.14
   ATP + UMP -> ADP + UDP  (nucleus)
   Genes: YALI0F09339g
   Note: Reaction included due to orthology and bidirectional BLAST with S. cerevisiae gene, added by getModelFromHomology

74. uridylate kinase (dUMP), EC 2.7.4.14
   ATP + dUMP -> ADP + dUDP  (nucleus)
   Genes: YALI0F09339g
   Note: Reaction included due to orthology and bidirectional BLAST with S. cerevisiae gene, added by getModelFromHomology

75. ribonucleotide reductase, EC 1.17.4.1
   UDP + TRX1 -> dUDP + H2O + TRX1-disulphide  (cytoplasm)
   Genes: YALI0F31735g or (YALI0B03630g and YALI0F01496g)
   Note: Reaction curated by previous model reconstruction (iNL895, iYL619_PCP, etc.)

76. ribonucleotide reductase, EC 1.17.4.1
   UDP [nucleus] + TRX1 [nucleus] -> dUDP [nucleus] + H2O [cytoplasm] + TRX1-disulphide [nucleus]
   Genes: YALI0F31735g or (YALI0B03630g and YALI0F01496g)
   Note: Reaction curated by previous model reconstruction (iNL895, iYL619_PCP, etc.)

77. ATP:cytidine 5'-phosphotransferase, EC 2.7.1.48
   ATP + cytidine <-> ADP + CMP + H+  (cytoplasm)
   Genes: YALI0E31009g
   Note: Reaction curated by previous model reconstruction (iNL895, iYL619_PCP, etc.)

Subsystem: Pyrimidine metabolism